One subsystem of EMBL GEMs Achromobacter xylosoxidans NCTC10807, a genome-scale metabolic model of Achromobacter xylosoxidans NCTC10807: 16 reactions and 11 genes.
The model file names no subsystems; reactions are grouped by the subsystem or pathway that their identifiers have in BiGG, VMH, KEGG or MetaCyc, so a group may be only a fragment of its pathway.

reaction | equation | compartment | EC | gene rule | PMID
Lysine oxygenase | L-Lysine + O2 -> CO2 + H+ + H2O + 5-Aminopentanamide | cytosol | 1.13.12.2 | - | -
APENTAMAH | H2O + 5-Aminopentanamide -> 5-Aminopentanoate + Ammonia | cytosol | 3.5.1.30 | I6I48_RS10675 [WP_006389092_1] | -
5-aminopentanoate:2-oxoglutarate aminotransferase | 2-Oxoglutarate + 5-Aminopentanoate <-> L-Glutamate + 5-Oxopentanoate | cytosol | 2.6.1.48 | WP_006387372.1 | -
2 aminoadipate transaminase | L-Glutamate + 2 Oxoadipate <-> 2-Oxoglutarate + L 2 Aminoadipate | cytosol | 2.6.1.39 | - | -
Glutarate-semialdehyde:NAD+ oxidoreductase | H2O + NAD+ + 5-Oxopentanoate -> 2 H+ + NADH + Glutarate | cytosol | 1.2.1.20 | I6I48_RS25145 [WP_006220277_1] or WP_024069816.1 or WP_024070792.1 | -
Glutaryl-CoA synthetase | ATP + CoA + Glutarate -> ADP + Phosphate + Glutaryl-CoA | cytosol | 6.2.1.6 | - | -
Glutaryl-CoA dehydrogenase (citosol) | FAD + H+ + Glutaryl-CoA -> Crotonoyl-CoA + CO2 + FADH2 | cytosol | 1.3.99.7 | I6I48_RS29830 [WP_006385528_1] | -
Lysine racemase | L-Lysine <-> D-Lysine | cytosol | 5.1.1.9 | - | -
D Lysinepyruvate aminotransferase | Pyruvate + D-Lysine <-> D-Alanine + 6-Amino-2-oxohexanoate | cytosol | - | - | -
PPD2CSPp spontaneous cyclization reaction | 6-Amino-2-oxohexanoate <-> H2O + Delta1-Piperideine-2-carboxylate | cytosol | - | - | -
L PipecolateNADP 2 oxidoreductase | H+ + NADPH + Delta1-Piperideine-2-carboxylate -> NADP+ + L-Pipecolate | cytosol | 1.5.1.21 | I6I48_RS06565 [WP_006386835_1] | -
L Pipecolateoxygen 1 6 oxidoreductase | O2 + L-Pipecolate -> H+ + Hydrogen peroxide + 2,3,4,5-Tetrahydropyridine-2-carboxylate | cytosol | 1.5.3.7 | WP_024068346.1 | -
AAPSAS | H+ + H2O + 2,3,4,5-Tetrahydropyridine-2-carboxylate <-> L 2 Aminoadipate 6 semialdehyde | cytosol | 1.2.1.31, 1.4.1.18 | - | -
L-aminoadipate-semialdehyde dehydrogenase (NADH) | H2O + NAD+ + L 2 Aminoadipate 6 semialdehyde -> 2 H+ + NADH + L 2 Aminoadipate | cytosol | 1.2.1.31 | WP_024069955.1 | -
2 Oxoadipatelipoamde 2 oxidoreductase decarboxylating and acceptor succinylating | H+ + 2 Oxoadipate + Lipoamide -> CO2 + S-Glutaryldihydrolipoamide | cytosol | 1.2.4.2 | WP_024068147.1 | -
Glutaryl CoAdihydrolipoamide S succinyltransferase | CoA + S-Glutaryldihydrolipoamide -> Dihydrolipoamide + Glutaryl-CoA | cytosol | 2.3.1.61 | I6I48_RS12365 [WP_006389380_1] | -

Subsystem: Lysine metabolism